One subsystem of filtered-Reactions.tbl (DriesClose/Validation-PaRMMoSaHN), a genome-scale metabolic model of an organism or community that the file does not name: 8 reactions and 6 genes.

- Phosphoenolpyruvate + UDP-N-acetylglucosamine -> Phosphate + UDP-N-acetylglucosamine enolpyruvate in the cytosol. Phosphoenolpyruvate:UDP-N-acetyl-D-glucosamine 1-carboxyvinyl-transferase (EC 2.5.1.7), encoded by BPNJPA_14220.
- H+ + NADH + UDP-N-acetylglucosamine enolpyruvate -> NAD + UDP-MurNAc in the cytosol. UDP-N-acetylmuramate:NADP+ oxidoreductase (EC 1.3.1.98, 1.1.1.158), encoded by BPNJPA_01265.
- ATP + L-Alanine + UDP-MurNAc -> H+ + ADP + Phosphate + UDP-N-acetylmuramoyl-L-alanine in the cytosol. UDP-N-acetylmuramate:L-alanine ligase (ADP-forming) (EC 6.3.2.8), encoded by BPNJPA_01430.
- H+ + NADPH + UDP-N-acetylglucosamine enolpyruvate -> NADP + UDP-MurNAc in the cytosol. UDP-N-acetylmuramate:NADP+ oxidoreductase (EC 1.3.1.98, 1.1.1.158), encoded by BPNJPA_01265.
- ATP + 2 D-Alanine -> H+ + ADP + Phosphate + Ala-Ala in the cytosol. D-AlanineD-Alanine ligase (ADP-forming) (EC 6.3.2.4), encoded by BPNJPA_02245.
- ATP + Ala-Ala + UDP-N-acetylmuramoyl-L-alanyl-D-glutamyl-L-lysine -> H+ + ADP + Phosphate + UDP-N-acetylmuramoyl-L-alanyl-D-glutamyl-L-lysyl-D-alanyl-D-alanine in the cytosol. UDP-N-acetylmuramoyl-L-alanyl-D-glutamyl-L-lysine:alanyl-D-alanine ligase (ADP-forming) (EC 6.3.2.10), encoded by BPNJPA_02250.
- ATP + Ala-Ala + UDP-N-acetylmuramoyl-L-alanyl-D-gamma-glutamyl-meso-2-6-diaminopimelate -> H+ + ADP + Phosphate + UDP-N-acetylmuramoyl-L-alanyl-D-glutamyl-6-carboxy-L-lysyl-D-alanyl- D-alanine in the cytosol. UDP-N-acetylmuramoyl-L-alanyl-D-glutamyl-meso-2,6-diaminoheptanedioate:D-alanyl-D-alanine ligase(ADP-forming) (EC 6.3.2.10), encoded by BPNJPA_02250.
- ATP + meso-2,6-Diaminopimelate + UDP-N-acetylmuramoyl-L-alanyl-D-glutamate -> H+ + ADP + Phosphate + UDP-N-acetylmuramoyl-L-alanyl-D-gamma-glutamyl-meso-2-6-diaminopimelate in the cytosol. UDP-N-acetylmuramoyl-L-alanyl-D-glutamate:(L)-meso-2,6-diaminoheptanedioate gamma-ligase (ADP-forming) (EC 6.3.2.13), encoded by BPNJPA_04335.

Subsystem: UDP-N-acetylmuramoyl-pentapeptide biosynthesis III (meso-diaminopimelate containing)